Mus musculus (SchroederLabWSU/ecMMU1868-TPS): Transport, golgi apparatus
Organism: Mus musculus
188 reactions and 13 genes.

reaction | equation | compartment | EC | gene rule | PMID
ADP/ATP Transporter, Golgi | ADP [Golgi] + ATP [cytoplasm] -> ADP [cytoplasm] + ATP [Golgi] | several | - | - | -
CO2 Golgi transport | CO2 [cytoplasm] -> CO2 [Golgi] | several | - | - | -
CO2 Golgi transport (reversible) | CO2 [Golgi] -> CO2 [cytoplasm] | several | - | - | -
CoA transport in Golgi via diffusion | CoA [cytoplasm] -> CoA [Golgi] | several | - | - | -
CoA transport in Golgi via diffusion (reversible) | CoA [Golgi] -> CoA [cytoplasm] | several | - | - | -
Diacylglycerol Golgi Export | Diglyceride [Golgi] -> Diglyceride [cytoplasm] | several | - | - | -
Dihydroceramide Transport, Golgi Apparatus | Dihydroceramide [cytoplasm] -> Dihydroceramide [Golgi] | several | - | - | -
Transport of Gd1A | N-Acetylneuraminosyl-D-Galactosyl-N-Acetyl-D-Galactosaminyl-(N-Acetylneuraminosyl)-D-Galactosyl-D-Glucosylceramide Dianion [Golgi] -> N-Acetylneuraminosyl-D-Galactosyl-N-Acetyl-D-Galactosaminyl-(N-Acetylneuraminosyl)-D-Galactosyl-D-Glucosylceramide Dianion [cytoplasm] | several | - | - | -
H2O transport, Golgi apparatus | H2O [cytoplasm] -> H2O [Golgi] | several | - | - | -
H2O transport, Golgi apparatus (reversible) | H2O [Golgi] -> H2O [cytoplasm] | several | - | - | -
HMR 4955 | Disialyl-T Antigen [Golgi] -> Disialyl-T Antigen [cytoplasm] | several | - | - | -
HMR 7182 | (Gal)1 (GalNAc)1 (GlcNAc)1 (Ser/Thr)1 [Golgi] -> (Gal)1 (GalNAc)1 (GlcNAc)1 (Ser/Thr)1 [extracellular] | several | - | - | -
HMR 7330 | (GlcNAc)7 (Man)3 (Asn)1 [Golgi] -> (GlcNAc)7 (Man)3 (Asn)1 [extracellular] | several | - | - | -
HMR 7437 | Sialyl-Tn Antigen [Golgi] -> Sialyl-Tn Antigen [cytoplasm] | several | - | - | -
HMR 9665 | AMP [Golgi] -> AMP [cytoplasm] | several | - | - | -
HMR 9665 (reversible) | AMP [cytoplasm] -> AMP [Golgi] | several | - | - | -
Proton transport, Golgi | H+ [Golgi] -> H+ [cytoplasm] | several | - | - | -
Proton transport, Golgi (reversible) | H+ [cytoplasm] -> H+ [Golgi] | several | - | - | -
Sodium proton antiporter (H:NA is 1:1) | H+ [Golgi] + Sodium [cytoplasm] -> H+ [cytoplasm] + Sodium [Golgi] | several | - | Slc9a7 | -
Sodium proton antiporter (H:NA is 1:1) | H+ [Golgi] + Sodium [cytoplasm] -> H+ [cytoplasm] + Sodium [Golgi] | several | - | Slc9a8 | -
Sodium proton antiporter (H:NA is 1:1) (reversible) | H+ [cytoplasm] + Sodium [Golgi] -> H+ [Golgi] + Sodium [cytoplasm] | several | - | Slc9a7 | -
Sodium proton antiporter (H:NA is 1:1) (reversible) | H+ [cytoplasm] + Sodium [Golgi] -> H+ [Golgi] + Sodium [cytoplasm] | several | - | Slc9a8 | -
Adenosine 3',5'-bisphosphate Golgi transport | Adenosine 3,5-Bismonophosphate [Golgi] -> Adenosine 3,5-Bismonophosphate [cytoplasm] | several | - | - | -
Phytoceramide Transport, Golgi Apparatus | Phytoceramide [cytoplasm] -> Phytoceramide [Golgi] | several | - | - | -
Phytosphingosine Transport, from Golgi to Cytosol (Flippase?) | Phytosphingosine [Golgi] -> Phytosphingosine [cytoplasm] | several | - | - | -
Phosphate transport, Golgi apparatus | Orthophosphate [Golgi] -> Orthophosphate [cytoplasm] | several | - | - | -
Xyl-L-Ser (protein) transport from endoplasmic reticulum to Golgi apparatus | Xyl-L-Ser (Protein) [endoplasmic_reticulum] -> Xyl-L-Ser (Protein) [Golgi] | several | - | - | -
Acgagbside hs intracellular transport | Alpha-GalNac-Globoside [cytoplasm] -> Alpha-GalNac-Globoside [Golgi] | several | - | - | -
Acgagbside hs intracellular transport (reversible) | Alpha-GalNac-Globoside [Golgi] -> Alpha-GalNac-Globoside [cytoplasm] | several | - | - | -
Blood group intracellular transport | Type Iiia Glycolipid [Golgi] -> Type Iiia Glycolipid [cytoplasm] | several | - | - | -
Blood group intracellular transport (reversible) | Type Iiia Glycolipid [cytoplasm] -> Type Iiia Glycolipid [Golgi] | several | - | - | -
Blood group intracellular transport | Type Iiiab [Golgi] -> Type Iiiab [cytoplasm] | several | - | - | -
Blood group intracellular transport (reversible) | Type Iiiab [cytoplasm] -> Type Iiiab [Golgi] | several | - | - | -
N-acetyl-galactosamine intracellular transport | N-Acetyl-D-Galactosamine [Golgi] -> N-Acetyl-D-Galactosamine [cytoplasm] | several | - | - | -
N-acetyl-galactosamine intracellular transport (reversible) | N-Acetyl-D-Galactosamine [cytoplasm] -> N-Acetyl-D-Galactosamine [Golgi] | several | - | - | -
Acgbgbside hs intracellular transport | Beta-GalNac-Globoside [cytoplasm] -> Beta-GalNac-Globoside [Golgi] | several | - | - | -
Acgbgbside hs intracellular transport (reversible) | Beta-GalNac-Globoside [Golgi] -> Beta-GalNac-Globoside [cytoplasm] | several | - | - | -
Acn13acngalgbside hs intracellular transport | Sialyl-(1,3)-Sialyl-(2,6)-Galactosylgloboside [cytoplasm] -> Sialyl-(1,3)-Sialyl-(2,6)-Galactosylgloboside [Golgi] | several | - | - | -
Acn13acngalgbside hs intracellular transport (reversible) | Sialyl-(1,3)-Sialyl-(2,6)-Galactosylgloboside [Golgi] -> Sialyl-(1,3)-Sialyl-(2,6)-Galactosylgloboside [cytoplasm] | several | - | - | -
Acn23acngalgbside intracellular transport | Salyl-(2,3)-Sialyl-(2,6)-Galactosylgloboside [cytoplasm] -> Salyl-(2,3)-Sialyl-(2,6)-Galactosylgloboside [Golgi] | several | - | - | -
Acn23acngalgbside intracellular transport (reversible) | Salyl-(2,3)-Sialyl-(2,6)-Galactosylgloboside [Golgi] -> Salyl-(2,3)-Sialyl-(2,6)-Galactosylgloboside [cytoplasm] | several | - | - | -
Blood group intracellular transport | 3',8'-LD1 [Golgi] -> 3',8'-LD1 [cytoplasm] | several | - | - | -
Blood group intracellular transport (reversible) | 3',8'-LD1 [cytoplasm] -> 3',8'-LD1 [Golgi] | several | - | - | -
Acnacngalgbside hs intracellular transport | Disialyl-Galactosylgloboside [cytoplasm] -> Disialyl-Galactosylgloboside [Golgi] | several | - | - | -
Acnacngalgbside hs intracellular transport (reversible) | Disialyl-Galactosylgloboside [Golgi] -> Disialyl-Galactosylgloboside [cytoplasm] | several | - | - | -
Blood group intracellular transport | Vi3Neuac-Nlc6Cer [Golgi] -> Vi3Neuac-Nlc6Cer [cytoplasm] | several | - | - | -
Blood group intracellular transport (reversible) | Vi3Neuac-Nlc6Cer [cytoplasm] -> Vi3Neuac-Nlc6Cer [Golgi] | several | - | - | -
Acetate transport, Golgi apparatus | Acetate [cytoplasm] -> Acetate [Golgi] | several | - | - | -
Acetate transport, Golgi apparatus (reversible) | Acetate [Golgi] -> Acetate [cytoplasm] | several | - | - | -
Ceramide transport protein | N-Acylsphingosine [cytoplasm] -> N-Acylsphingosine [Golgi] | several | - | Cert1 | -
Ceramide transport protein (reversible) | N-Acylsphingosine [Golgi] -> N-Acylsphingosine [cytoplasm] | several | - | Cert1 | -
Ceramide transport protein | D-Glucosyl-N-Acylsphingosine [cytoplasm] -> D-Glucosyl-N-Acylsphingosine [Golgi] | several | - | Cert1 | -
Ceramide transport protein (reversible) | D-Glucosyl-N-Acylsphingosine [Golgi] -> D-Glucosyl-N-Acylsphingosine [cytoplasm] | several | - | Cert1 | -
Choline phosphate intracellular transport | Choline Phosphate [cytoplasm] -> Choline Phosphate [Golgi] | several | - | - | -
Choline phosphate intracellular transport (reversible) | Choline Phosphate [Golgi] -> Choline Phosphate [cytoplasm] | several | - | - | -
Choline intracellular transport | Choline [Golgi] -> Choline [cytoplasm] | several | - | - | -
Choline intracellular transport (reversible) | Choline [cytoplasm] -> Choline [Golgi] | several | - | - | -
Cholesterol efflux (ATP depedent), golgi | ATP [cytoplasm] + Cholesterol [Golgi] + H2O [cytoplasm] -> ADP [cytoplasm] + Cholesterol [cytoplasm] + H+ [cytoplasm] + Orthophosphate [cytoplasm] | several | - | Abca1 | -
HMR 1916 | Cholesterol [cytoplasm] -> Cholesterol [Golgi] | several | - | Hdlbp | -
HMR 1916 (reversible) | Cholesterol [Golgi] -> Cholesterol [cytoplasm] | several | - | Hdlbp | -
HMR 1916 | Cholesterol [cytoplasm] -> Cholesterol [Golgi] | several | - | Npc1 | -
HMR 1916 (reversible) | Cholesterol [Golgi] -> Cholesterol [cytoplasm] | several | - | Npc1 | -
CMP-Sia Golgi transport via CMP antiport | Cytidine 5'-Monophosphate [Golgi] + Cytidine-5'-Monophosphate-N-Acetyl-Beta-Neuraminate [cytoplasm] -> Cytidine 5'-Monophosphate [cytoplasm] + Cytidine-5'-Monophosphate-N-Acetyl-Beta-Neuraminate [Golgi] | several | - | Slc35a1 | -
CMP-Sia Golgi transport via CMP antiport (reversible) | Cytidine 5'-Monophosphate [cytoplasm] + Cytidine-5'-Monophosphate-N-Acetyl-Beta-Neuraminate [Golgi] -> Cytidine 5'-Monophosphate [Golgi] + Cytidine-5'-Monophosphate-N-Acetyl-Beta-Neuraminate [cytoplasm] | several | - | Slc35a1 | -
Digalsgalside hs intracellular transport | Digalactosylceramidesulfate [cytoplasm] -> Digalactosylceramidesulfate [Golgi] | several | - | - | -
Digalsgalside hs intracellular transport (reversible) | Digalactosylceramidesulfate [Golgi] -> Digalactosylceramidesulfate [cytoplasm] | several | - | - | -
Digalside hs intracellular transport | Digalactosylceramide [cytoplasm] -> Digalactosylceramide [Golgi] | several | - | - | -
Digalside hs intracellular transport (reversible) | Digalactosylceramide [Golgi] -> Digalactosylceramide [cytoplasm] | several | - | - | -
F1alpha transport (from golgi to lysosome) | F1Alpha [Golgi] -> F1Alpha [lysosome] | several | - | - | -
F1alpha transport (from golgi to lysosome) (reversible) | F1Alpha [lysosome] -> F1Alpha [Golgi] | several | - | - | -
Blood group intracellular transport | Iii3Fuc-Nlc6Cer [Golgi] -> Iii3Fuc-Nlc6Cer [cytoplasm] | several | - | - | -
Blood group intracellular transport (reversible) | Iii3Fuc-Nlc6Cer [cytoplasm] -> Iii3Fuc-Nlc6Cer [Golgi] | several | - | - | -
Blood group intracellular transport | Lea Glycolipid [Golgi] -> Lea Glycolipid [cytoplasm] | several | - | - | -
Blood group intracellular transport (reversible) | Lea Glycolipid [cytoplasm] -> Lea Glycolipid [Golgi] | several | - | - | -
Blood group intracellular transport | (Gal)2 (GalNac)1 (Glc)1 (GlcNac)1 (LFuc)2 (Cer)1 [Golgi] -> (Gal)2 (GalNac)1 (Glc)1 (GlcNac)1 (LFuc)2 (Cer)1 [cytoplasm] | several | - | - | -
Blood group intracellular transport (reversible) | (Gal)2 (GalNac)1 (Glc)1 (GlcNac)1 (LFuc)2 (Cer)1 [cytoplasm] -> (Gal)2 (GalNac)1 (Glc)1 (GlcNac)1 (LFuc)2 (Cer)1 [Golgi] | several | - | - | -
Blood group intracellular transport | Iv3-A-Neuac,Iii3-A-Fuc-Nlc4Cer [Golgi] -> Iv3-A-Neuac,Iii3-A-Fuc-Nlc4Cer [cytoplasm] | several | - | - | -
Blood group intracellular transport (reversible) | Iv3-A-Neuac,Iii3-A-Fuc-Nlc4Cer [cytoplasm] -> Iv3-A-Neuac,Iii3-A-Fuc-Nlc4Cer [Golgi] | several | - | - | -
Blood group intracellular transport | Iv3-A-Neu5Ac,Iii4-A-Fuc-Lc4Cer [Golgi] -> Iv3-A-Neu5Ac,Iii4-A-Fuc-Lc4Cer [cytoplasm] | several | - | - | -
Blood group intracellular transport (reversible) | Iv3-A-Neu5Ac,Iii4-A-Fuc-Lc4Cer [cytoplasm] -> Iv3-A-Neu5Ac,Iii4-A-Fuc-Lc4Cer [Golgi] | several | - | - | -
Blood group intracellular transport | Ley Glycolipid [Golgi] -> Ley Glycolipid [cytoplasm] | several | - | - | -
Blood group intracellular transport (reversible) | Ley Glycolipid [cytoplasm] -> Ley Glycolipid [Golgi] | several | - | - | -
Blood group intracellular transport | V3Fuc,Iii3Fuc-Nlc6Cer [Golgi] -> V3Fuc,Iii3Fuc-Nlc6Cer [cytoplasm] | several | - | - | -
Blood group intracellular transport (reversible) | V3Fuc,Iii3Fuc-Nlc6Cer [cytoplasm] -> V3Fuc,Iii3Fuc-Nlc6Cer [Golgi] | several | - | - | -
Blood group intracellular transport | (Gal)4 (Glc)1 (GlcNac)3 (LFuc)3 (Cer)1 [Golgi] -> (Gal)4 (Glc)1 (GlcNac)3 (LFuc)3 (Cer)1 [cytoplasm] | several | - | - | -
Blood group intracellular transport (reversible) | (Gal)4 (Glc)1 (GlcNac)3 (LFuc)3 (Cer)1 [cytoplasm] -> (Gal)4 (Glc)1 (GlcNac)3 (LFuc)3 (Cer)1 [Golgi] | several | - | - | -
Blood group intracellular transport | (Gal)3 (Glc)1 (GlcNac)2 (LFuc)3 (Cer)1 [Golgi] -> (Gal)3 (Glc)1 (GlcNac)2 (LFuc)3 (Cer)1 [cytoplasm] | several | - | - | -
Blood group intracellular transport (reversible) | (Gal)3 (Glc)1 (GlcNac)2 (LFuc)3 (Cer)1 [cytoplasm] -> (Gal)3 (Glc)1 (GlcNac)2 (LFuc)3 (Cer)1 [Golgi] | several | - | - | -
Blood group intracellular transport | Leb Glycolipid [Golgi] -> Leb Glycolipid [cytoplasm] | several | - | - | -
Blood group intracellular transport (reversible) | Leb Glycolipid [cytoplasm] -> Leb Glycolipid [Golgi] | several | - | - | -
Blood group intracellular transport | Lacto-N-Fucopentaosyl Iii Ceramide [Golgi] -> Lacto-N-Fucopentaosyl Iii Ceramide [cytoplasm] | several | - | - | -
Blood group intracellular transport (reversible) | Lacto-N-Fucopentaosyl Iii Ceramide [cytoplasm] -> Lacto-N-Fucopentaosyl Iii Ceramide [Golgi] | several | - | - | -
Blood group intracellular transport | (Gal)3 (Glc)1 (GlcNac)1 (LFuc)2 (Cer)1 [Golgi] -> (Gal)3 (Glc)1 (GlcNac)1 (LFuc)2 (Cer)1 [cytoplasm] | several | - | - | -
Blood group intracellular transport (reversible) | (Gal)3 (Glc)1 (GlcNac)1 (LFuc)2 (Cer)1 [cytoplasm] -> (Gal)3 (Glc)1 (GlcNac)1 (LFuc)2 (Cer)1 [Golgi] | several | - | - | -
Fucgalgbside hs intracellular transport | Fucosyl Galactosylgloboside [cytoplasm] -> Fucosyl Galactosylgloboside [Golgi] | several | - | - | -
Fucgalgbside hs intracellular transport (reversible) | Fucosyl Galactosylgloboside [Golgi] -> Fucosyl Galactosylgloboside [cytoplasm] | several | - | - | -
Galacglcgalgbside hs intracellular transport | Gal-GlcNac-Gal Globoside [cytoplasm] -> Gal-GlcNac-Gal Globoside [Golgi] | several | - | - | -
Galacglcgalgbside hs intracellular transport (reversible) | Gal-GlcNac-Gal Globoside [Golgi] -> Gal-GlcNac-Gal Globoside [cytoplasm] | several | - | - | -
Blood group intracellular transport | (Gal)3 (Glc)1 (GlcNac)1 (LFuc)1 (Cer)1 [Golgi] -> (Gal)3 (Glc)1 (GlcNac)1 (LFuc)1 (Cer)1 [cytoplasm] | several | - | - | -
Blood group intracellular transport (reversible) | (Gal)3 (Glc)1 (GlcNac)1 (LFuc)1 (Cer)1 [cytoplasm] -> (Gal)3 (Glc)1 (GlcNac)1 (LFuc)1 (Cer)1 [Golgi] | several | - | - | -
Blood group intracellular transport | (Gal)4 (Glc)1 (GlcNac)2 (LFuc)1 (Cer)1 [Golgi] -> (Gal)4 (Glc)1 (GlcNac)2 (LFuc)1 (Cer)1 [cytoplasm] | several | - | - | -
Blood group intracellular transport (reversible) | (Gal)4 (Glc)1 (GlcNac)2 (LFuc)1 (Cer)1 [cytoplasm] -> (Gal)4 (Glc)1 (GlcNac)2 (LFuc)1 (Cer)1 [Golgi] | several | - | - | -
Blood group intracellular transport | (Gal)6 (Glc)1 (GlcNac)3 (LFuc)2 (Cer)1 [Golgi] -> (Gal)6 (Glc)1 (GlcNac)3 (LFuc)2 (Cer)1 [cytoplasm] | several | - | - | -
Blood group intracellular transport (reversible) | (Gal)6 (Glc)1 (GlcNac)3 (LFuc)2 (Cer)1 [cytoplasm] -> (Gal)6 (Glc)1 (GlcNac)3 (LFuc)2 (Cer)1 [Golgi] | several | - | - | -
Galgalgalthcrm hs intracellular transport | Gal-Gal-Gal-Gal-Gal-Glc-Cer [cytoplasm] -> Gal-Gal-Gal-Gal-Gal-Glc-Cer [Golgi] | several | - | - | -
Galgalgalthcrm hs intracellular transport (reversible) | Gal-Gal-Gal-Gal-Gal-Glc-Cer [Golgi] -> Gal-Gal-Gal-Gal-Gal-Glc-Cer [cytoplasm] | several | - | - | -
Galgluside hs intracellular transport | Galactosyl Glucosyl Ceramide [cytoplasm] -> Galactosyl Glucosyl Ceramide [Golgi] | several | - | - | -
Galgluside hs intracellular transport (reversible) | Galactosyl Glucosyl Ceramide [Golgi] -> Galactosyl Glucosyl Ceramide [cytoplasm] | several | - | - | -
Galactocerebroside intracellular transport | D-Galactosyl-N-Acylsphingosine [cytoplasm] -> D-Galactosyl-N-Acylsphingosine [Golgi] | several | - | - | -
Galactocerebroside intracellular transport (reversible) | D-Galactosyl-N-Acylsphingosine [Golgi] -> D-Galactosyl-N-Acylsphingosine [cytoplasm] | several | - | - | -
Gd1b2 hs intracellular transport | Gd1Beta [cytoplasm] -> Gd1Beta [Golgi] | several | - | - | -
Gd1b2 hs intracellular transport (reversible) | Gd1Beta [Golgi] -> Gd1Beta [cytoplasm] | several | - | - | -
Gd1c hs  intracellular transport | Gd1C [cytoplasm] -> Gd1C [Golgi] | several | - | - | -
Gd1c hs  intracellular transport (reversible) | Gd1C [Golgi] -> Gd1C [cytoplasm] | several | - | - | -
GDPFuc Golgi transport via CMP antiport | Guanosine-5'-Diphosphate-L-Fucose [cytoplasm] + Guanosine-5'-Monophosphate [Golgi] -> Guanosine-5'-Diphosphate-L-Fucose [Golgi] + Guanosine-5'-Monophosphate [cytoplasm] | several | - | Slc35c1 | -
GDPFuc Golgi transport via CMP antiport (reversible) | Guanosine-5'-Diphosphate-L-Fucose [Golgi] + Guanosine-5'-Monophosphate [cytoplasm] -> Guanosine-5'-Diphosphate-L-Fucose [cytoplasm] + Guanosine-5'-Monophosphate [Golgi] | several | - | Slc35c1 | -
GMP transport (Golgi) (reversible) | Guanosine-5'-Monophosphate [Golgi] -> Guanosine-5'-Monophosphate [cytoplasm] | several | - | - | -
GMP transport (Golgi) | Guanosine-5'-Monophosphate [cytoplasm] -> Guanosine-5'-Monophosphate [Golgi] | several | - | - | -
GDP intracellular transport | GDP [cytoplasm] -> GDP [Golgi] | several | - | - | -
GDP intracellular transport (reversible) | GDP [Golgi] -> GDP [cytoplasm] | several | - | - | -
Glucose transport, Golgi apparatus | D-Glucose [cytoplasm] -> D-Glucose [Golgi] | several | - | Slc2a1 | -
Glucose transport, Golgi apparatus (reversible) | D-Glucose [Golgi] -> D-Glucose [cytoplasm] | several | - | Slc2a1 | -
Transport of gncore  1, Golgi Apparatus | GlcNac-Alpha-1,4-Core 1 [Golgi] -> GlcNac-Alpha-1,4-Core 1 [cytoplasm] | several | - | - | -
Transport of gncore  1, Golgi Apparatus (reversible) | GlcNac-Alpha-1,4-Core 1 [cytoplasm] -> GlcNac-Alpha-1,4-Core 1 [Golgi] | several | - | - | -
Transport of gncore  2, Golgi Apparatus | GlcNac-Alpha-1,4-Core 2 [Golgi] -> GlcNac-Alpha-1,4-Core 2 [cytoplasm] | several | - | - | -
Transport of gncore  2, Golgi Apparatus (reversible) | GlcNac-Alpha-1,4-Core 2 [cytoplasm] -> GlcNac-Alpha-1,4-Core 2 [Golgi] | several | - | - | -
Gp1calpha hs intracellular transport | Gp1C Alpha [cytoplasm] -> Gp1C Alpha [Golgi] | several | - | - | -
Gp1calpha hs intracellular transport (reversible) | Gp1C Alpha [Golgi] -> Gp1C Alpha [cytoplasm] | several | - | - | -
Gp1c hs intracellular transport | Gp1C [cytoplasm] -> Gp1C [Golgi] | several | - | - | -
Gp1c hs intracellular transport (reversible) | Gp1C [Golgi] -> Gp1C [cytoplasm] | several | - | - | -
Gq1balpha hs intracellular transport | Gq1Balpha [cytoplasm] -> Gq1Balpha [Golgi] | several | - | - | -
Gq1balpha hs intracellular transport (reversible) | Gq1Balpha [Golgi] -> Gq1Balpha [cytoplasm] | several | - | - | -
Gq1b hs intracellular transport | Gq1B [cytoplasm] -> Gq1B [Golgi] | several | - | - | -
Gq1b hs intracellular transport (reversible) | Gq1B [Golgi] -> Gq1B [cytoplasm] | several | - | - | -
Gt1a hs intracellular transport | Gt1A [cytoplasm] -> Gt1A [Golgi] | several | - | - | -
Gt1a hs intracellular transport (reversible) | Gt1A [Golgi] -> Gt1A [cytoplasm] | several | - | - | -
HMR 7431 | Protein-Linked Serine Residue (Glycosaminoglycan Attachment Site) [cytoplasm] -> Protein-Linked Serine Residue (Glycosaminoglycan Attachment Site) [Golgi] | several | - | - | -
HMR 7431 (reversible) | Protein-Linked Serine Residue (Glycosaminoglycan Attachment Site) [Golgi] -> Protein-Linked Serine Residue (Glycosaminoglycan Attachment Site) [cytoplasm] | several | - | - | -
HMR 7432 | Protein-Linked Serine Residue (Glycosaminoglycan Attachment Site) [Golgi] -> Protein-Linked Serine Residue (Glycosaminoglycan Attachment Site) [lysosome] | several | - | - | -
HMR 7432 (reversible) | Protein-Linked Serine Residue (Glycosaminoglycan Attachment Site) [lysosome] -> Protein-Linked Serine Residue (Glycosaminoglycan Attachment Site) [Golgi] | several | - | - | -
HMR 8084 | 3,5-Cyclic Guanosine Monophosphate [cytoplasm] -> 3,5-Cyclic Guanosine Monophosphate [Golgi] | several | - | - | -
HMR 8084 (reversible) | 3,5-Cyclic Guanosine Monophosphate [Golgi] -> 3,5-Cyclic Guanosine Monophosphate [cytoplasm] | several | - | - | -
HMR 8086 | 3,5-Cyclic Adenosine Monophosphate [cytoplasm] -> 3,5-Cyclic Adenosine Monophosphate [Golgi] | several | - | - | -
HMR 8086 (reversible) | 3,5-Cyclic Adenosine Monophosphate [Golgi] -> 3,5-Cyclic Adenosine Monophosphate [cytoplasm] | several | - | - | -
HMR 9667 | ((N-Acetyl-D-Glucosaminyl)5-(Alpha-D-Mannosyl)2-Beta-D-Mannosyl-Diacetylchitobiosyl)-L-Asparagine (Protein) [Golgi] -> ((N-Acetyl-D-Glucosaminyl)5-(Alpha-D-Mannosyl)2-Beta-D-Mannosyl-Diacetylchitobiosyl)-L-Asparagine (Protein) [cytoplasm] | several | - | - | -
HMR 9667 (reversible) | ((N-Acetyl-D-Glucosaminyl)5-(Alpha-D-Mannosyl)2-Beta-D-Mannosyl-Diacetylchitobiosyl)-L-Asparagine (Protein) [cytoplasm] -> ((N-Acetyl-D-Glucosaminyl)5-(Alpha-D-Mannosyl)2-Beta-D-Mannosyl-Diacetylchitobiosyl)-L-Asparagine (Protein) [Golgi] | several | - | - | -
HMR 9669 | Core 5 [Golgi] -> Core 5 [cytoplasm] | several | - | - | -
HMR 9669 (reversible) | Core 5 [cytoplasm] -> Core 5 [Golgi] | several | - | - | -
HMR 9670 | Core 7 [Golgi] -> Core 7 [cytoplasm] | several | - | - | -
HMR 9670 (reversible) | Core 7 [cytoplasm] -> Core 7 [Golgi] | several | - | - | -
HMR 9671 | Core 8 [Golgi] -> Core 8 [cytoplasm] | several | - | - | -
HMR 9671 (reversible) | Core 8 [cytoplasm] -> Core 8 [Golgi] | several | - | - | -
Potassium transport  via proton antiport | H+ [Golgi] + Potassium [cytoplasm] -> H+ [cytoplasm] + Potassium [Golgi] | several | - | Slc9a7 | -
Potassium transport  via proton antiport (reversible) | H+ [cytoplasm] + Potassium [Golgi] -> H+ [Golgi] + Potassium [cytoplasm] | several | - | Slc9a7 | -
Potassium transport  via proton antiport | H+ [Golgi] + Potassium [cytoplasm] -> H+ [cytoplasm] + Potassium [Golgi] | several | - | Slc9a8 | -
Potassium transport  via proton antiport (reversible) | H+ [cytoplasm] + Potassium [Golgi] -> H+ [Golgi] + Potassium [cytoplasm] | several | - | Slc9a8 | -
Oagd3 hs intracellular transport | 9-O-Acetylated Gd3 [cytoplasm] -> 9-O-Acetylated Gd3 [Golgi] | several | - | - | -
Oagd3 hs intracellular transport (reversible) | 9-O-Acetylated Gd3 [Golgi] -> 9-O-Acetylated Gd3 [cytoplasm] | several | - | - | -
Oagt3 hs intracellular transport | 9-O-Acetylated Gt3 [cytoplasm] -> 9-O-Acetylated Gt3 [Golgi] | several | - | - | -
Oagt3 hs intracellular transport (reversible) | 9-O-Acetylated Gt3 [Golgi] -> 9-O-Acetylated Gt3 [cytoplasm] | several | - | - | -
3'-Phosphoadenylyl sufate Golgi transport | 3'-Phosphoadenylyl Sulfate [cytoplasm] -> 3'-Phosphoadenylyl Sulfate [Golgi] | several | - | Slc35b2 | -
3'-Phosphoadenylyl sufate Golgi transport (reversible) | 3'-Phosphoadenylyl Sulfate [Golgi] -> 3'-Phosphoadenylyl Sulfate [cytoplasm] | several | - | Slc35b2 | -
Phosphatidate scramblase | Phosphatidate [cytoplasm] -> Phosphatidate [Golgi] | several | - | - | -
Phosphatidate scramblase (reversible) | Phosphatidate [Golgi] -> Phosphatidate [cytoplasm] | several | - | - | -
Phosphatidylcholine scramblase | 0.0001 Phosphatidylcholine [cytoplasm] -> 0.0001 Phosphatidylcholine [Golgi] | several | - | - | -
Phosphatidylcholine scramblase (reversible) | 0.0001 Phosphatidylcholine [Golgi] -> 0.0001 Phosphatidylcholine [cytoplasm] | several | - | - | -
Fatty Acid Intracellular Transport | 0.0001 Total fatty acid [cytoplasm] -> 0.0001 Total fatty acid [Golgi] | several | - | - | -
Fatty Acid Intracellular Transport (reversible) | 0.0001 Total fatty acid [Golgi] -> 0.0001 Total fatty acid [cytoplasm] | several | - | - | -
Sgalside hs intracellular transport | Sulfatide Galactocerebroside [cytoplasm] -> Sulfatide Galactocerebroside [Golgi] | several | - | - | -
Sgalside hs intracellular transport (reversible) | Sulfatide Galactocerebroside [Golgi] -> Sulfatide Galactocerebroside [cytoplasm] | several | - | - | -
Sphinganine Intracellular Transport | Sphinganine [cytoplasm] -> Sphinganine [Golgi] | several | - | - | -
Sphinganine Intracellular Transport (reversible) | Sphinganine [Golgi] -> Sphinganine [cytoplasm] | several | - | - | -
Sphingosine Intracellular Transport | Sphingosine [cytoplasm] -> Sphingosine [Golgi] | several | - | - | -
Sphingosine Intracellular Transport (reversible) | Sphingosine [Golgi] -> Sphingosine [cytoplasm] | several | - | - | -
Sphingomyelin intracellular transport | Sphingomyelin [cytoplasm] -> Sphingomyelin [Golgi] | several | - | - | -
Sphingomyelin intracellular transport (reversible) | Sphingomyelin [Golgi] -> Sphingomyelin [cytoplasm] | several | - | - | -
Ser FSLASH Thrtg | Protein-Linked Serine Or Threonine Residue (O-Glycosylation Site) [Golgi] -> Protein-Linked Serine Or Threonine Residue (O-Glycosylation Site) [lysosome] | several | - | - | -
Ser FSLASH Thrtg (reversible) | Protein-Linked Serine Or Threonine Residue (O-Glycosylation Site) [lysosome] -> Protein-Linked Serine Or Threonine Residue (O-Glycosylation Site) [Golgi] | several | - | - | -
UDP-Gal Golgi transport via CMP antiport | Uridine-5'-Diphosphate-D-Galactose [cytoplasm] + Uridine-5'-Monophosphate [Golgi] -> Uridine-5'-Diphosphate-D-Galactose [Golgi] + Uridine-5'-Monophosphate [cytoplasm] | several | - | Slc35a2 | -
UDP-Gal Golgi transport via CMP antiport (reversible) | Uridine-5'-Diphosphate-D-Galactose [Golgi] + Uridine-5'-Monophosphate [cytoplasm] -> Uridine-5'-Diphosphate-D-Galactose [cytoplasm] + Uridine-5'-Monophosphate [Golgi] | several | - | Slc35a2 | -
UDPGlcA Golgi transport via UMP antiport (reversible) | Uridine-5'-Diphosphate-Glucuronate [cytoplasm] + Uridine-5'-Monophosphate [Golgi] -> Uridine-5'-Diphosphate-Glucuronate [Golgi] + Uridine-5'-Monophosphate [cytoplasm] | several | - | - | -
UDPGlcA Golgi transport via UMP antiport | Uridine-5'-Diphosphate-Glucuronate [Golgi] + Uridine-5'-Monophosphate [cytoplasm] -> Uridine-5'-Diphosphate-Glucuronate [cytoplasm] + Uridine-5'-Monophosphate [Golgi] | several | - | - | -
UDP-Xyl Golgi transport via CMP antiport | Uridine-5'-Diphosphate-Alpha-D-Xylose [cytoplasm] + Uridine-5'-Monophosphate [Golgi] -> Uridine-5'-Diphosphate-Alpha-D-Xylose [Golgi] + Uridine-5'-Monophosphate [cytoplasm] | several | - | Slc35b4 | -
UDP-Xyl Golgi transport via CMP antiport (reversible) | Uridine-5'-Diphosphate-Alpha-D-Xylose [Golgi] + Uridine-5'-Monophosphate [cytoplasm] -> Uridine-5'-Diphosphate-Alpha-D-Xylose [cytoplasm] + Uridine-5'-Monophosphate [Golgi] | several | - | Slc35b4 | -
UDP-GalNAc Golgi transport via CMP antiport | Uridine-5'-Diphosphate-N-Acetyl-D-Galactosamine [cytoplasm] + Uridine-5'-Monophosphate [Golgi] -> Uridine-5'-Diphosphate-N-Acetyl-D-Galactosamine [Golgi] + Uridine-5'-Monophosphate [cytoplasm] | several | - | Slc35a2 | -
UDP-GalNAc Golgi transport via CMP antiport (reversible) | Uridine-5'-Diphosphate-N-Acetyl-D-Galactosamine [Golgi] + Uridine-5'-Monophosphate [cytoplasm] -> Uridine-5'-Diphosphate-N-Acetyl-D-Galactosamine [cytoplasm] + Uridine-5'-Monophosphate [Golgi] | several | - | Slc35a2 | -
UDP-GlcNAc Golgi transport via CMP antiport | Uridine-5'-Diphosphate-N-Acetyl-Alpha-D-Glucosamine [cytoplasm] + Uridine-5'-Monophosphate [Golgi] -> Uridine-5'-Diphosphate-N-Acetyl-Alpha-D-Glucosamine [Golgi] + Uridine-5'-Monophosphate [cytoplasm] | several | - | Slc35d2 | -
UDP-GlcNAc Golgi transport via CMP antiport (reversible) | Uridine-5'-Diphosphate-N-Acetyl-Alpha-D-Glucosamine [Golgi] + Uridine-5'-Monophosphate [cytoplasm] -> Uridine-5'-Diphosphate-N-Acetyl-Alpha-D-Glucosamine [cytoplasm] + Uridine-5'-Monophosphate [Golgi] | several | - | Slc35d2 | -

Genes: Cert1, Abca1, Slc35a1, Slc35c1, Slc2a1, Hdlbp, Npc1, Slc9a7, Slc9a8, Slc35b2, Slc35a2, Slc35b4, Slc35d2